AGORA2 Escherichia coli p0305293 5: Fructose and mannose metabolism
Organism: Escherichia coli p0305293 5
18 reactions and 18 genes.

1. D-Fructose 1-Phosphate D-Glyceraldehyde-3-Phosphate-Lyase (FBA2), EC 4.1.2.13
   D-Fructose 1-phosphate ⇌ Dihydroxyacetone phosphate + D-Glyceraldehyde  (cytosol)
   Genes: ECP03052935_RS18250
   Rhea 30854; KEGG R02568; MetaNetX MNXR99460

2. L-fuculose 1-phosphate aldolase (FCLPA), EC 4.1.2.17
   L-Fuculose 1-phosphate ⇌ Dihydroxyacetone phosphate + (S)-lactaldehyde  (cytosol)
   Genes: ECP03052935_RS17540
   MetaNetX MNXR82812

3. Rhamnulose-1-phosphate aldolase (RMPA), EC 4.1.2.19
   L-Rhamnulose 1-phosphate ⇌ Dihydroxyacetone phosphate + (S)-lactaldehyde  (cytosol)
   Genes: ECP03052935_RS23475
   MetaNetX MNXR84117

4. L-fucose isomerase (FCI), EC 5.3.1.25
   L-fucose ⇌ L-fuculose  (cytosol)
   Genes: ECP03052935_RS17570
   MetaNetX MNXR2192

5. L-fuculokinase (FCLK), EC 2.7.1.51
   ATP + L-fuculose → ADP + L-Fuculose 1-phosphate + H+  (cytosol)
   Genes: ECP03052935_RS17575
   MetaNetX MNXR2193

6. Hexokinase (D-Mannose:ATP) (HEX4), EC 2.7.1.1, 2.7.1.7
   ATP + D-Mannose → ADP + H+ + D-Mannose 6-phosphate  (cytosol)
   Rhea 11031; KEGG R01326; MetaNetX MNXR95795

7. Mannose-6-Phosphate Isomerase (MAN6PI), EC 5.3.1.8
   D-Mannose 6-phosphate ⇌ D-Fructose 6-phosphate  (cytosol)
   Genes: ECP03052935_RS11520 or ECP03052935_RS13865
   KEGG R01819; MetaNetX MNXR101382

8. mannitol-1-phosphate 5-dehydrogenase (M1PD), EC 1.1.1.17
   D-Mannitol 1-phosphate + NAD+ ⇌ D-Fructose 6-phosphate + H+ + NADH  (cytosol)
   Genes: ECP03052935_RS21855
   MetaNetX MNXR83262

9. sorbitol-6-phosphate dehydrogenase (SBTPD), EC 1.1.1.140
   NAD+ + D-Sorbitol 6-phosphate ⇌ D-Fructose 6-phosphate + H+ + NADH  (cytosol)
   Genes: ECP03052935_RS16985
   MetaNetX MNXR84172

10. Phosphomannomutase (PMANM), EC 5.4.2.8
   D-Mannose 1-phosphate ⇌ D-Mannose 6-phosphate  (cytosol)
   Genes: ECP03052935_RS13800 or ECP03052935_RS13860
   Rhea 11143; KEGG R01818; MetaNetX MNXR101729

11. Mannose-1-Phosphate Guanylyltransferase (GDP) (MAN1PT2), EC 2.7.7.22
   GDP + H+ + D-Mannose 1-phosphate → GDP-alpha-D-mannose(2-) + phosphate  (cytosol)
   Genes: ECP03052935_RS13865 or ECP03052935_RS02315
   Rhea 12908; KEGG R00883; MetaNetX MNXR101376

12. GDP-D-Mannose Dehydratase (GMAND), EC 4.2.1.47
   GDP-alpha-D-mannose(2-) → GDP-4-dehydro-6-deoxy-alpha-D-mannose(2-) + H2O  (cytosol)
   Genes: ECP03052935_RS13885
   Rhea 23823; KEGG R00888; MetaNetX MNXR100377

13. GDP-L-Fucose Synthase (GFUCS), EC 1.1.1.271
   GDP-4-dehydro-6-deoxy-alpha-D-mannose(2-) + H+ + NADPH → GDP-L-fucose(2-) + NADP+  (cytosol)
   Genes: ECP03052935_RS13880
   Rhea 18888; KEGG R05692; MetaNetX MNXR100108

14. Alpha-galactosidase (EC 3.2.1.22) (MANA4)
   H2O + mannotriose (beta-1,4) ⇌ D-Galactose + Melibiose  (cytosol)
   Genes: ECP03052935_RS24620
   MetaNetX MNXR79744

15. L-rhamnose isomerase (RMI), EC 5.3.1.14
   L-Rhamnose ⇌ L-Rhamnulose  (cytosol)
   Genes: ECP03052935_RS23480
   MetaNetX MNXR4630

16. rhamnulokinase (RMK), EC 2.7.1.5
   ATP + L-Rhamnulose → ADP + H+ + L-Rhamnulose 1-phosphate  (cytosol)
   Genes: ECP03052935_RS23485
   MetaNetX MNXR4631

17. xylose isomerase (XYLI2), EC 5.3.1.5
   D-glucose ⇌ D-Fructose  (cytosol)
   Genes: ECP03052935_RS21660
   MetaNetX MNXR93649

18. Hexokinase (D-Fructose:ATP) (HEX7), EC 2.7.1.1, 2.7.1.4
   ATP + D-Fructose → ADP + D-Fructose 6-phosphate + H+  (cytosol)
   KEGG R00867; MetaNetX MNXR100614